Drug metabolism in Staphylococcus aureus M0692
Subsystem of AGORA2 Staphylococcus aureus M0692, a genome-scale metabolic model of Staphylococcus aureus M0692, version 2.01. It holds 7 reactions and 5 genes.

reaction | equation | compartment | EC | gene rule | PMID
AC5ASAe: 5-aminosalicylic acid acetylation | 5-Aminosalicylic Acid (Mesalamine) [extracellular space] + Acetyl-CoA [cytosol] → N-Acetyl-5-Aminosalicylic Acid [extracellular space] + CoA [cytosol] | several | - | 1158693.3.530_49.peg | -
ALKP_R788e: Glycerone Phosphate Phosphohydrolase (Fostamatinib) | O2 [extracellular space] + R788 (Fostamatinib) [extracellular space] → CO2 [extracellular space] + H+ [cytosol] + phosphate [cytosol] + R406 [extracellular space] | several | - | 1158693.3.459.peg | -
CAP_NR: Chloramphenicol Microbiota nitroreduction | Chloramphenicol + H+ + NADPH ⇌ H2O + NADP+ + Nitrosochloramphenicol | cytosol | - | 1158693.3.353.peg or 1158693.3.354.peg | -
CZP_NR: Clonazepam Microbiota nitroreduction | Clonazepam + 3 H+ + 3 NADPH ⇌ 7-Aminoclonazepam + 2 H2O + 3 NADP+ | cytosol | - | 1158693.3.353.peg or 1158693.3.354.peg | -
DFDCYTDD: Cytidine Deaminase (Gemcitabine) | Gemcitabine + H2O + H+ → 2,2-Difluorodeoxyuridine + Ammonium | cytosol | - | 1158693.3.2190.peg | -
ISNZDAe: 5-aminosalicylic acid acetylation | Acetyl-CoA [cytosol] + Isoniazid [extracellular space] ⇌ N-Acetylisoniazid [extracellular space] + CoA [cytosol] | several | - | 1158693.3.530_49.peg | -
NZP_NR: Nitrazepam Microbiota nitroreduction | 3 H+ + 3 NADPH + Nitrazepam, Benzalin, Neozepam ⇌ 7-Amino Nitrozepam + 2 H2O + 3 NADP+ | cytosol | - | 1158693.3.353.peg or 1158693.3.354.peg | -